Cardiolipin Biosynthesis CL(12:0/i-13:0/15:0/i-17:0) (SMP0193168)

Organism: Homo sapiens
Category: Metabolite Pathway / Metabolic

Reactions among these elements:
1. Dihydroxyacetone phosphate + NADH => Glycerol 3-phosphate + NAD; catalysed by Glycerol-3-phosphate dehydrogenase [NAD(+)], cytoplasmic (GPD1)
2. Lauroyl-CoA + Glycerol 3-phosphate => Coenzyme A + LysoPA(12:0/0:0); catalysed by Glycerol-3-phosphate acyltransferase (GPAM), glycerol-3-phosphate acyltransferase

Proteins:
Glycerol-3-phosphate dehydrogenase [NAD(+)], cytoplasmic (GPD1, P21695); 1-Acyl-sn-glycerol-3-phosphate acyltransferase epsilon (AGPAT5, Q9NUQ2); Phosphatidate cytidylyltransferase 2 (CDS2, O95674); CDP-diacylglycerol--glycerol-3-phosphate 3-phosphatidyltransferase, mitochondrial (PGS1, Q32NB8); Phosphatidylglycerophosphatase and protein-tyrosine phosphatase 1 (PTPMT1, Q8WUK0); Cardiolipin synthase (CRLS1, Q9UJA2); Glycerol-3-phosphate acyltransferase

Genes in the diagram:
GPAM

Metabolites:
Coenzyme A; Cytidine monophosphate; Cytidine triphosphate; Dihydroxyacetone phosphate; Glycerol 3-phosphate; Hydrogen Ion; Isotridecanoyl-CoA; Lauroyl-CoA; LysoPA(12:0/0:0); NAD; NADH; PG(16:0/16:0); Phosphate; Pyrophosphate; Water

Description:
Cardiolipin (CL) is an important component of the inner mitochondrial membrane where it constitutes about 20% of the total lipid composition. It is essential for the optimal function of numerous enzymes that are involved in mitochondrial energy metabolism (Wikipedia). Cardiolipin biosynthesis occurs mainly in the mitochondria, but there also exists an alternative synthesis route for CDP-diacylglycerol that takes place in the endoplasmic reticulum. This second route may supplement this pathway. All membrane-localized enzymes are coloured dark green in the image. First, dihydroxyacetone phosphate (or glycerone phosphate) from glycolysis is used by the cytosolic enzyme glycerol-3-phosphate dehydrogenase [NAD(+)] to synthesize sn-glycerol 3-phosphate. Second, the mitochondrial outer membrane enzyme glycerol-3-phosphate acyltransferase esterifies an acyl-group to the sn-1 position of sn-glycerol 3-phosphate to form 1-acyl-sn-glycerol 3-phosphate (lysophosphatidic acid or LPA). Third, the enzyme 1-acyl-sn-glycerol-3-phosphate acyltransferase converts LPA into phosphatidic acid (PA or 1,2-diacyl-sn-glycerol 3-phosphate) by esterifying an acyl-group to the sn-2 position of the glycerol backbone. PA is then transferred to the inner mitochondrial membrane to continue cardiolipin synthesis. Fourth, magnesium-dependent phosphatidate cytidylyltransferase catalyzes the conversion of PA into CDP-diacylglycerol. Fifth, CDP-diacylglycerol--glycerol-3-phosphate 3-phosphatidyltransferase synthesizes phosphatidylglycerophosphate (PGP). Sixth, phosphatidylglycerophosphatase and protein-tyrosine phosphatase dephosphorylates PGP to form phosphatidylglycerol (PG). Last, cardiolipin synthase catalyzes the synthesis of cardiolipin by transferring a phosphatidyl group from a second CDP-diacylglycerol to PG. It requires a divalent metal cation cofactor.

References:
PMID 16678169, PMID 21173190, PMID 22409430, PMID 16460752, PMID 24549054, PMID 7772607, PMID 14702039, PMID 17974005